# Biosynthesis of secondary metabolites - Chryseobacterium sp. 6424 (part 1 of 2)
KEGG pathway chrz01110
Organism: Chryseobacterium sp. 6424 (Prokaryotes > Bacteria > Bacteroidota > Chryseobacterium)
Projected from a reference pathway through KEGG orthologs, so not all of it need apply to this organism.
Class: Pathway map

Tryptophan biosynthesis, chorismate => tryptophan (module M00023, complete in this genome)
Step 1: Chorismate <=> Anthranilate. Chorismate + Ammonia <=> Anthranilate + Pyruvate + H2O (R00985, EC 4.1.3.27). Catalysed by anthranilate synthase component I: CO230_04810; anthranilate synthase component II: CO230_04815. Alternatively: Chorismate + L-Glutamine <=> Anthranilate + Pyruvate + L-Glutamate (R00986, EC 4.1.3.27). Catalysed by anthranilate synthase component I: CO230_04810; anthranilate synthase component II: CO230_04815.
Step 2: Anthranilate <=> N-(5-Phospho-D-ribosyl)anthranilate. N-(5-Phospho-D-ribosyl)anthranilate + Diphosphate <=> Anthranilate + 5-Phospho-alpha-D-ribose 1-diphosphate (R01073, EC 2.4.2.18). Catalysed by anthranilate phosphoribosyltransferase: trpD (CO230_04820).
Step 3: N-(5-Phospho-D-ribosyl)anthranilate <=> 1-(2-Carboxyphenylamino)-1-deoxy-D-ribulose 5-phosphate (R03509, EC 5.3.1.24). Catalysed by phosphoribosylanthranilate isomerase: CO230_04830.
Step 4: 1-(2-Carboxyphenylamino)-1-deoxy-D-ribulose 5-phosphate <=> Indoleglycerol phosphate. 1-(2-Carboxyphenylamino)-1-deoxy-D-ribulose 5-phosphate <=> Indoleglycerol phosphate + CO2 + H2O (R03508, EC 4.1.1.48). Catalysed by indole-3-glycerol phosphate synthase: CO230_04825.
Step 5: Indoleglycerol phosphate <=> L-Tryptophan. L-Serine + Indoleglycerol phosphate <=> L-Tryptophan + D-Glyceraldehyde 3-phosphate + H2O (R02722, EC 4.2.1.20). Catalysed by tryptophan synthase alpha chain: CO230_04840; tryptophan synthase beta chain: trpB (CO230_04835).

Glyoxylate cycle (module M00012, complete in this genome)
Step 1: Acetyl-CoA + Oxaloacetate <=> Citrate. Citrate + CoA <=> Acetyl-CoA + H2O + Oxaloacetate (R00351, EC 2.3.3.1). Catalysed by citrate synthase: gltA (CO230_02060).
Step 2: Citrate <=> cis-Aconitate. Citrate <=> cis-Aconitate + H2O (R01325, EC 4.2.1.3). Catalysed by aconitate hydratase: CO230_00755.
Step 3: cis-Aconitate <=> Isocitrate. Isocitrate <=> cis-Aconitate + H2O (R01900, EC 4.2.1.3). Catalysed by aconitate hydratase: CO230_00755.
Step 4: Isocitrate <=> Glyoxylate. Isocitrate <=> Succinate + Glyoxylate (R00479, EC 4.1.3.1). Catalysed by isocitrate/methylisocitrate lyase: CO230_08110.
Step 5: Acetyl-CoA + Glyoxylate <=> (S)-Malate. (S)-Malate + CoA <=> Acetyl-CoA + H2O + Glyoxylate (R00472, EC 2.3.3.9). Catalysed by malate synthase: CO230_08115.
Step 6: (S)-Malate <=> Oxaloacetate. (S)-Malate + NAD+ <=> Oxaloacetate + NADH + H+ (R00342, EC 1.1.1.37). Catalysed by malate dehydrogenase: CO230_09340.

Lycopene biosynthesis, geranylgeranyl-PP => lycopene (module M00097, complete in this genome)
Step 1: Geranylgeranyl diphosphate <=> Prephytoene diphosphate. 2 Geranylgeranyl diphosphate <=> Diphosphate + Prephytoene diphosphate (R02065, EC 2.5.1.32). Catalysed by 15-cis-phytoene synthase: CO230_04770.
Step 2: Prephytoene diphosphate <=> 15-cis-Phytoene. Prephytoene diphosphate <=> Diphosphate + 15-cis-Phytoene (R04218, EC 2.5.1.32). Catalysed by 15-cis-phytoene synthase: CO230_04770.
Step 3: 15-cis-Phytoene <=> 15,9'-dicis-Phytofluene. Reaction R09653. No gene is listed for this step.
Step 4: 15,9'-dicis-Phytofluene <=> 9,15,9'-tricis-zeta-Carotene. Reaction R09654. No gene is listed for this step.
Step 5: 9,15,9'-tricis-zeta-Carotene <=> 9,9'-dicis-zeta-Carotene. Reaction R09655. No gene is listed for this step.
Step 6: 9,9'-dicis-zeta-Carotene <=> 7,9,9'-tricis-Neurosporene. Reaction R09656. No gene is listed for this step.
Step 7: 7,9,9'-tricis-Neurosporene <=> 7,9,7',9'-tetracis-Lycopene. Reaction R09658. No gene is listed for this step.
Step 8: 7,9,7',9'-tetracis-Lycopene <=> Lycopene. Reaction R07512. No gene is listed for this step.
Step 9: From the product of step 2: 15-cis-Phytoene <=> all-trans-Phytofluene. 15-cis-Phytoene + Acceptor <=> all-trans-Phytofluene + Reduced acceptor (R09692, EC 1.3.99.28, 1.3.99.29, 1.3.99.31). Catalysed by phytoene desaturase: CO230_04775.
Step 10: all-trans-Phytofluene <=> all-trans-zeta-Carotene. all-trans-Phytofluene + Acceptor <=> all-trans-zeta-Carotene + Reduced acceptor (R04787, EC 1.3.99.28, 1.3.99.29, 1.3.99.31). Catalysed by phytoene desaturase: CO230_04775.
Step 11: all-trans-zeta-Carotene <=> all-trans-Neurosporene. all-trans-zeta-Carotene + Reduced acceptor + Oxygen <=> all-trans-Neurosporene + 2 H2O + Acceptor (R04798, EC 1.3.99.26, 1.3.99.28, 1.3.99.31). Catalysed by phytoene desaturase: CO230_04775.
Step 12: all-trans-Neurosporene <=> Lycopene. all-trans-Neurosporene + Reduced acceptor + Oxygen <=> Lycopene + Acceptor + 2 H2O (R04800, EC 1.3.99.26, 1.3.99.31). Catalysed by phytoene desaturase: CO230_04775.

dTDP-L-Rha biosynthesis, Glc-1P => dTDP-L-Rha (module M00793, complete in this genome)
Step 1: D-Glucose 1-phosphate <=> dTDP-glucose. dTTP + D-Glucose 1-phosphate <=> Diphosphate + dTDP-glucose (R02328, EC 2.7.7.24). Catalysed by glucose-1-phosphate thymidylyltransferase: CO230_01040, rfbA (CO230_02315).
Step 2: dTDP-glucose <=> dTDP-4-oxo-6-deoxy-D-glucose. dTDP-glucose <=> dTDP-4-oxo-6-deoxy-D-glucose + H2O (R06513, EC 4.2.1.46). Catalysed by dTDP-glucose 4,6-dehydratase: rfbB (CO230_02305).
Step 3: dTDP-4-oxo-6-deoxy-D-glucose <=> dTDP-4-dehydro-beta-L-rhamnose (R06514, EC 5.1.3.13). Catalysed by dTDP-4-dehydrorhamnose 3,5-epimerase: rfbC (CO230_02300).
Step 4: dTDP-4-dehydro-beta-L-rhamnose <=> dTDP-L-rhamnose. dTDP-L-rhamnose + NADP+ <=> dTDP-4-dehydro-beta-L-rhamnose + NADPH + H+ (R02777, EC 1.1.1.133). Catalysed by dTDP-4-dehydrorhamnose reductase: rfbD (CO230_00935).

C10-C20 isoprenoid biosynthesis, bacteria (module M00364, complete in this genome)
Step 1: Dimethylallyl diphosphate + Isopentenyl diphosphate <=> Geranyl diphosphate. Dimethylallyl diphosphate + Isopentenyl diphosphate <=> Diphosphate + Geranyl diphosphate (R01658, EC 2.5.1.1). Catalysed by geranylgeranyl diphosphate synthase, type II: CO230_07825.
Step 2: Geranyl diphosphate + Isopentenyl diphosphate <=> trans,trans-Farnesyl diphosphate. Geranyl diphosphate + Isopentenyl diphosphate <=> Diphosphate + trans,trans-Farnesyl diphosphate (R02003, EC 2.5.1.10). Catalysed by geranylgeranyl diphosphate synthase, type II: CO230_07825.
Step 3: trans,trans-Farnesyl diphosphate + Isopentenyl diphosphate <=> Geranylgeranyl diphosphate. trans,trans-Farnesyl diphosphate + Isopentenyl diphosphate <=> Diphosphate + Geranylgeranyl diphosphate (R02061, EC 2.5.1.29). Catalysed by geranylgeranyl diphosphate synthase, type II: CO230_07825.

Cysteine biosynthesis, serine => cysteine (module M00021, complete in this genome)
Step 1: L-Serine <=> O-Acetyl-L-serine. L-Serine + Acetyl-CoA <=> O-Acetyl-L-serine + CoA (R00586, EC 2.3.1.30). Catalysed by serine O-acetyltransferase: CO230_09345, CO230_10880.
Step 2: O-Acetyl-L-serine + Hydrogen sulfide <=> L-Cysteine. O-Acetyl-L-serine + Hydrogen sulfide <=> L-Cysteine + Acetate (R00897, EC 2.5.1.47). Catalysed by cysteine synthase: cysK (CO230_09350).

Riboflavin biosynthesis, plants and bacteria, GTP => riboflavin/FMN/FAD (module M00125, partly present)
Step 1: GTP <=> 2,5-Diamino-6-(5-phospho-D-ribosylamino)pyrimidin-4(3H)-one. GTP + 4 H2O <=> Formate + 2,5-Diamino-6-(5-phospho-D-ribosylamino)pyrimidin-4(3H)-one + 2 Orthophosphate (R00425, EC 3.5.4.25). Catalysed by GTP cyclohydrolase II: ribA (CO230_01010); 3,4-dihydroxy 2-butanone 4-phosphate synthase / GTP cyclohydrolase II: ribB (CO230_10220).
Step 2: 2,5-Diamino-6-(5-phospho-D-ribosylamino)pyrimidin-4(3H)-one <=> 5-Amino-6-(5'-phosphoribosylamino)uracil. 2,5-Diamino-6-(5-phospho-D-ribosylamino)pyrimidin-4(3H)-one + H2O <=> 5-Amino-6-(5'-phosphoribosylamino)uracil + Ammonia (R03459, EC 3.5.4.26). Catalysed by diaminohydroxyphosphoribosylaminopyrimidine deaminase / 5-amino-6-(5-phosphoribosylamino)uracil reductase: ribD (CO230_08395).
Step 3: 5-Amino-6-(5'-phosphoribosylamino)uracil <=> 5-Amino-6-(5'-phospho-D-ribitylamino)uracil. 5-Amino-6-(5'-phospho-D-ribitylamino)uracil + NADP+ <=> 5-Amino-6-(5'-phosphoribosylamino)uracil + NADPH + H+ (R03458, EC 1.1.1.193). Catalysed by diaminohydroxyphosphoribosylaminopyrimidine deaminase / 5-amino-6-(5-phosphoribosylamino)uracil reductase: ribD.
Step 4: 5-Amino-6-(5'-phospho-D-ribitylamino)uracil <=> 5-Amino-6-(1-D-ribitylamino)uracil. Reaction R07280. No gene is listed for this step.
Step 5: New starting compound: D-Ribulose 5-phosphate <=> L-3,4-Dihydroxybutan-2-one 4-phosphate. D-Ribulose 5-phosphate <=> L-3,4-Dihydroxybutan-2-one 4-phosphate + Formate (R07281, EC 4.1.99.12). Catalysed by 3,4-dihydroxy 2-butanone 4-phosphate synthase / GTP cyclohydrolase II: ribB.
Step 6: 5-Amino-6-(1-D-ribitylamino)uracil + L-3,4-Dihydroxybutan-2-one 4-phosphate <=> 6,7-Dimethyl-8-(D-ribityl)lumazine. 5-Amino-6-(1-D-ribitylamino)uracil + L-3,4-Dihydroxybutan-2-one 4-phosphate <=> 6,7-Dimethyl-8-(D-ribityl)lumazine + 2 H2O + Orthophosphate (R04457, EC 2.5.1.78). Catalysed by 6,7-dimethyl-8-ribityllumazine synthase: CO230_11165.
Step 7: 6,7-Dimethyl-8-(D-ribityl)lumazine <=> Riboflavin. 2 6,7-Dimethyl-8-(D-ribityl)lumazine <=> Riboflavin + 5-Amino-6-(1-D-ribitylamino)uracil (R00066, EC 2.5.1.9). Catalysed by riboflavin synthase: CO230_09640.
Step 8: Riboflavin <=> FMN. ATP + Riboflavin <=> ADP + FMN (R00549, EC 2.7.1.26). Catalysed by riboflavin kinase / FMN adenylyltransferase: CO230_05995.
Step 9: FMN <=> FAD. ATP + FMN <=> Diphosphate + FAD (R00161, EC 2.7.7.2). Catalysed by riboflavin kinase / FMN adenylyltransferase: CO230_05995.

Histidine biosynthesis, PRPP => histidine (module M00026, partly present)
Step 1: 5-Phospho-alpha-D-ribose 1-diphosphate <=> 1-(5-Phospho-D-ribosyl)-ATP. 1-(5-Phospho-D-ribosyl)-ATP + Diphosphate <=> ATP + 5-Phospho-alpha-D-ribose 1-diphosphate (R01071, EC 2.4.2.17). Catalysed by ATP phosphoribosyltransferase: CO230_05580.
Step 2: 1-(5-Phospho-D-ribosyl)-ATP <=> Phosphoribosyl-AMP. 1-(5-Phospho-D-ribosyl)-ATP + H2O <=> Phosphoribosyl-AMP + Diphosphate (R04035, EC 3.6.1.31). Catalysed by phosphoribosyl-AMP cyclohydrolase / phosphoribosyl-ATP pyrophosphohydrolase: CO230_05615.
Step 3: Phosphoribosyl-AMP <=> 5-(5-Phospho-D-ribosylaminoformimino)-1-(5-phosphoribosyl)-imidazole-4-carboxamide. Phosphoribosyl-AMP + H2O <=> 5-(5-Phospho-D-ribosylaminoformimino)-1-(5-phosphoribosyl)-imidazole-4-carboxamide (R04037, EC 3.5.4.19). Catalysed by phosphoribosyl-AMP cyclohydrolase / phosphoribosyl-ATP pyrophosphohydrolase: CO230_05615.
Step 4: 5-(5-Phospho-D-ribosylaminoformimino)-1-(5-phosphoribosyl)-imidazole-4-carboxamide <=> N-(5'-Phospho-D-1'-ribulosylformimino)-5-amino-1-(5''-phospho-D-ribosyl)-4-imidazolecarboxamide (R04640, EC 5.3.1.16). Catalysed by phosphoribosylformimino-5-aminoimidazole carboxamide ribotide isomerase: hisA (CO230_05605).
Step 5: N-(5'-Phospho-D-1'-ribulosylformimino)-5-amino-1-(5''-phospho-D-ribosyl)-4-imidazolecarboxamide <=> D-erythro-1-(Imidazol-4-yl)glycerol 3-phosphate. N-(5'-Phospho-D-1'-ribulosylformimino)-5-amino-1-(5''-phospho-D-ribosyl)-4-imidazolecarboxamide + L-Glutamine <=> D-erythro-1-(Imidazol-4-yl)glycerol 3-phosphate + 1-(5'-Phosphoribosyl)-5-amino-4-imidazolecarboxamide + L-Glutamate (R04558, EC 4.3.2.10). Catalysed by imidazole glycerol-phosphate synthase subunit HisF: CO230_05610; imidazole glycerol-phosphate synthase subunit HisH: hisH (CO230_05600).
Step 6: D-erythro-1-(Imidazol-4-yl)glycerol 3-phosphate <=> 3-(Imidazol-4-yl)-2-oxopropyl phosphate. Reaction R03457. No gene is listed for this step.
Step 7: 3-(Imidazol-4-yl)-2-oxopropyl phosphate <=> L-Histidinol phosphate. L-Histidinol phosphate + 2-Oxoglutarate <=> 3-(Imidazol-4-yl)-2-oxopropyl phosphate + L-Glutamate (R03243, EC 2.6.1.9). Catalysed by histidinol-phosphate aminotransferase: hisC (CO230_05590).
Step 8: L-Histidinol phosphate <=> L-Histidinol. Reaction R03013. No gene is listed for this step.
Step 9: L-Histidinol <=> L-Histidinal. L-Histidinol + NAD+ <=> L-Histidinal + NADH + H+ (R03012, EC 1.1.1.23). Catalysed by histidinol dehydrogenase: hisD (CO230_05585).
Step 10: L-Histidinal <=> L-Histidine. L-Histidinal + H2O + NAD+ <=> L-Histidine + NADH + H+ (R01163, EC 1.1.1.23). Catalysed by histidinol dehydrogenase: hisD.

Heme biosynthesis, plants and bacteria, glutamate => heme (module M00121, partly present)
Step 1: L-Glutamate <=> L-Glutamyl-tRNA(Glu). Reaction R05578. No gene is listed for this step.
Step 2: L-Glutamyl-tRNA(Glu) <=> (S)-4-Amino-5-oxopentanoate. L-Glutamyl-tRNA(Glu) + NADPH + H+ <=> (S)-4-Amino-5-oxopentanoate + tRNA(Glu) + NADP+ (R04109, EC 1.2.1.70). Catalysed by glutamyl-tRNA reductase: hemA (CO230_00460).
Step 3: (S)-4-Amino-5-oxopentanoate <=> 5-Aminolevulinate. 5-Aminolevulinate <=> (S)-4-Amino-5-oxopentanoate (R02272, EC 5.4.3.8). Catalysed by glutamate-1-semialdehyde 2,1-aminomutase: hemL (CO230_02820).
Step 4: 5-Aminolevulinate <=> Porphobilinogen. 2 5-Aminolevulinate <=> Porphobilinogen + 2 H2O (R00036, EC 4.2.1.24). Catalysed by porphobilinogen synthase: CO230_02615.
Step 5: Porphobilinogen <=> Hydroxymethylbilane. 4 Porphobilinogen + H2O <=> Hydroxymethylbilane + 4 Ammonia (R00084, EC 2.5.1.61). Catalysed by hydroxymethylbilane synthase: CO230_00455.
Step 6: Hydroxymethylbilane <=> Uroporphyrinogen III. Hydroxymethylbilane <=> Uroporphyrinogen III + H2O (R03165, EC 4.2.1.75). Catalysed by uroporphyrinogen-III synthase: CO230_00450, CO230_11245.
Step 7: Uroporphyrinogen III <=> Coproporphyrinogen III. Uroporphyrinogen III <=> Coproporphyrinogen III + 4 CO2 (R03197, EC 4.1.1.37). Catalysed by uroporphyrinogen decarboxylase: hemE (CO230_00445).
Step 8: Coproporphyrinogen III <=> Protoporphyrinogen IX. Coproporphyrinogen III + 2 S-Adenosyl-L-methionine <=> Protoporphyrinogen IX + 2 CO2 + 2 L-Methionine + 2 5'-Deoxyadenosine (R06895, EC 1.3.98.3). Catalysed by oxygen-independent coproporphyrinogen III oxidase: hemN (CO230_03930).
Step 9: Protoporphyrinogen IX => Protoporphyrin. Protoporphyrinogen IX + 3 Acceptor <=> Protoporphyrin + 3 Reduced acceptor (R12605, EC 1.3.99.-). Catalysed by protoporphyrinogen IX oxidase: CO230_05475.
Step 10: Protoporphyrin <=> Heme. Protoporphyrin + Fe2+ <=> Heme + 2 H+ (R00310, EC 4.98.1.1). Catalysed by protoporphyrin/coproporphyrin ferrochelatase: CO230_10150.

Lysine biosynthesis, DAP aminotransferase pathway, aspartate => lysine (module M00527, partly present)
Step 1: L-Aspartate <=> 4-Phospho-L-aspartate. ATP + L-Aspartate <=> ADP + 4-Phospho-L-aspartate (R00480, EC 2.7.2.4). Catalysed by aspartate kinase: CO230_02470.
Step 2: 4-Phospho-L-aspartate <=> L-Aspartate 4-semialdehyde. L-Aspartate 4-semialdehyde + Orthophosphate + NADP+ <=> 4-Phospho-L-aspartate + NADPH + H+ (R02291, EC 1.2.1.11). Catalysed by aspartate-semialdehyde dehydrogenase: CO230_10980.
Step 3: L-Aspartate 4-semialdehyde <=> (2S,4S)-4-Hydroxy-2,3,4,5-tetrahydrodipicolinate. L-Aspartate 4-semialdehyde + Pyruvate <=> (2S,4S)-4-Hydroxy-2,3,4,5-tetrahydrodipicolinate + H2O (R10147, EC 4.3.3.7). Catalysed by 4-hydroxy-tetrahydrodipicolinate synthase: CO230_03175.
Step 4: (2S,4S)-4-Hydroxy-2,3,4,5-tetrahydrodipicolinate <=> 2,3,4,5-Tetrahydrodipicolinate. 2,3,4,5-Tetrahydrodipicolinate + NAD+ + H2O <=> (2S,4S)-4-Hydroxy-2,3,4,5-tetrahydrodipicolinate + NADH + H+ (R04198, EC 1.17.1.8). Catalysed by 4-hydroxy-tetrahydrodipicolinate reductase: CO230_03745, dapB (CO230_07765). Alternatively: 2,3,4,5-Tetrahydrodipicolinate + NADP+ + H2O <=> (2S,4S)-4-Hydroxy-2,3,4,5-tetrahydrodipicolinate + NADPH + H+ (R04199, EC 1.17.1.8). Catalysed by 4-hydroxy-tetrahydrodipicolinate reductase: CO230_03745, dapB.
Step 5: 2,3,4,5-Tetrahydrodipicolinate <=> LL-2,6-Diaminoheptanedioate. Reaction R07613. No gene is listed for this step.
Step 6: LL-2,6-Diaminoheptanedioate <=> meso-2,6-Diaminoheptanedioate (R02735, EC 5.1.1.7). Catalysed by diaminopimelate epimerase: CO230_03910.
Step 7: meso-2,6-Diaminoheptanedioate <=> L-Lysine. meso-2,6-Diaminoheptanedioate <=> L-Lysine + CO2 (R00451, EC 4.1.1.20). Catalysed by diaminopimelate decarboxylase: lysA (CO230_00125).

Menaquinone biosynthesis, chorismate (+ polyprenyl-PP) => menaquinol (module M00116, partly present)
Step 1: Chorismate <=> Isochorismate (R01717, EC 5.4.4.2). Catalysed by isochorismate synthase: CO230_08960.
Step 2: Isochorismate <=> 2-Succinyl-5-enolpyruvyl-6-hydroxy-3-cyclohexene-1-carboxylate. Isochorismate + 2-Oxoglutarate <=> 2-Succinyl-5-enolpyruvyl-6-hydroxy-3-cyclohexene-1-carboxylate + CO2 (R08165, EC 2.2.1.9). Catalysed by 2-succinyl-5-enolpyruvyl-6-hydroxy-3-cyclohexene-1-carboxylate synthase: menD (CO230_11395).
Step 3: 2-Succinyl-5-enolpyruvyl-6-hydroxy-3-cyclohexene-1-carboxylate <=> (1R,6R)-6-Hydroxy-2-succinylcyclohexa-2,4-diene-1-carboxylate. Reaction R08166. No gene is listed for this step.
Step 4: (1R,6R)-6-Hydroxy-2-succinylcyclohexa-2,4-diene-1-carboxylate <=> 2-Succinylbenzoate. Reaction R04031. No gene is listed for this step.
Step 5: 2-Succinylbenzoate <=> 2-Succinylbenzoyl-CoA. ATP + 2-Succinylbenzoate + CoA <=> AMP + Diphosphate + 2-Succinylbenzoyl-CoA (R04030, EC 6.2.1.26). Catalysed by o-succinylbenzoate---CoA ligase: CO230_01330.
Step 6: 2-Succinylbenzoyl-CoA <=> 1,4-Dihydroxy-2-naphthoyl-CoA. 2-Succinylbenzoyl-CoA <=> 1,4-Dihydroxy-2-naphthoyl-CoA + H2O (R07263, EC 4.1.3.36). Catalysed by naphthoate synthase: CO230_05070.
Step 7: 1,4-Dihydroxy-2-naphthoyl-CoA <=> 1,4-Dihydroxy-2-naphthoate. 1,4-Dihydroxy-2-naphthoyl-CoA + H2O <=> 1,4-Dihydroxy-2-naphthoate + CoA (R07262, EC 3.1.2.28). Catalysed by 1,4-dihydroxy-2-naphthoyl-CoA hydrolase: CO230_08965.
Step 8: 1,4-Dihydroxy-2-naphthoate + all-trans-Polyprenyl diphosphate <=> Demethylmenaquinol. all-trans-Polyprenyl diphosphate + 1,4-Dihydroxy-2-naphthoate <=> Demethylmenaquinol + Diphosphate + CO2 (R10757, EC 2.5.1.74). Catalysed by 1,4-dihydroxy-2-naphthoate polyprenyltransferase: menA (CO230_05075).
Step 9: Demethylmenaquinol <=> Menaquinol. Demethylmenaquinol + S-Adenosyl-L-methionine <=> Menaquinol + S-Adenosyl-L-homocysteine (R09736, EC 2.1.1.163). Catalysed by demethylmenaquinone methyltransferase / 2-methoxy-6-polyprenyl-1,4-benzoquinol methylase: CO230_03380.

Shikimate pathway, phosphoenolpyruvate + erythrose-4P => chorismate (module M00022, partly present)
Step 1: Phosphoenolpyruvate + D-Erythrose 4-phosphate <=> 2-Dehydro-3-deoxy-D-arabino-heptonate 7-phosphate. Reaction R01826. No gene is listed for this step.
Step 2: 2-Dehydro-3-deoxy-D-arabino-heptonate 7-phosphate <=> 3-Dehydroquinate. 2-Dehydro-3-deoxy-D-arabino-heptonate 7-phosphate <=> 3-Dehydroquinate + Orthophosphate (R03083, EC 4.2.3.4). Catalysed by 3-dehydroquinate synthase: aroB (CO230_07150).
Step 3: 3-Dehydroquinate <=> 3-Dehydroshikimate. 3-Dehydroquinate <=> 3-Dehydroshikimate + H2O (R03084, EC 4.2.1.10). Catalysed by 3-dehydroquinate dehydratase II: CO230_01740.
Step 4: 3-Dehydroshikimate <=> Shikimate. Reaction R02413. No gene is listed for this step.
Step 5: Shikimate <=> Shikimate 3-phosphate. ATP + Shikimate <=> ADP + Shikimate 3-phosphate (R02412, EC 2.7.1.71). Catalysed by shikimate kinase: CO230_03215.
Step 6: Shikimate 3-phosphate <=> 5-O-(1-Carboxyvinyl)-3-phosphoshikimate. Phosphoenolpyruvate + Shikimate 3-phosphate <=> Orthophosphate + 5-O-(1-Carboxyvinyl)-3-phosphoshikimate (R03460, EC 2.5.1.19). Catalysed by 3-phosphoshikimate 1-carboxyvinyltransferase: CO230_01810.
Step 7: 5-O-(1-Carboxyvinyl)-3-phosphoshikimate <=> Chorismate. 5-O-(1-Carboxyvinyl)-3-phosphoshikimate <=> Chorismate + Orthophosphate (R01714, EC 4.2.3.5). Catalysed by chorismate synthase: CO230_10190.

Pantothenate biosynthesis, valine/L-aspartate => pantothenate (module M00119, partly present)
Step 1: L-Valine <=> 3-Methyl-2-oxobutanoic acid. L-Valine + 2-Oxoglutarate <=> 3-Methyl-2-oxobutanoic acid + L-Glutamate (R01214, EC 2.6.1.42). Catalysed by branched-chain amino acid aminotransferase: CO230_06275.
Step 2: 3-Methyl-2-oxobutanoic acid <=> 2-Dehydropantoate. 5,10-Methylenetetrahydrofolate + 3-Methyl-2-oxobutanoic acid + H2O <=> Tetrahydrofolate + 2-Dehydropantoate (R01226, EC 2.1.2.11). Catalysed by 3-methyl-2-oxobutanoate hydroxymethyltransferase: panB (CO230_00695).
Step 3: 2-Dehydropantoate <=> (R)-Pantoate. Reaction R02472. No gene is listed for this step.
Step 4: New starting compound: L-Aspartate <=> beta-Alanine. L-Aspartate <=> beta-Alanine + CO2 (R00489, EC 4.1.1.11). Catalysed by aspartate 1-decarboxylase: CO230_07940.
Step 5: (R)-Pantoate + beta-Alanine <=> Pantothenate. ATP + (R)-Pantoate + beta-Alanine <=> AMP + Diphosphate + Pantothenate (R02473, EC 6.3.2.1). Catalysed by pantoate--beta-alanine ligase: CO230_03235.

C5 isoprenoid biosynthesis, mevalonate pathway (module M00095, partly present)
Step 1: Acetyl-CoA <=> Acetoacetyl-CoA. 2 Acetyl-CoA <=> CoA + Acetoacetyl-CoA (R00238, EC 2.3.1.16, 2.3.1.9). Catalysed by acetyl-CoA C-acetyltransferase: CO230_06905; acetyl-CoA acyltransferase: CO230_07005.
Step 2: Acetoacetyl-CoA + Acetyl-CoA <=> (S)-3-Hydroxy-3-methylglutaryl-CoA. Reaction R01978. No gene is listed for this step.
Step 3: (S)-3-Hydroxy-3-methylglutaryl-CoA <=> (R)-Mevalonate. Reaction R02082. No gene is listed for this step.
Step 4: (R)-Mevalonate <=> (R)-5-Phosphomevalonate. ATP + (R)-Mevalonate <=> ADP + (R)-5-Phosphomevalonate (R02245, EC 2.7.1.36). Catalysed by mevalonate kinase: CO230_06895.
Step 5: (R)-5-Phosphomevalonate <=> (R)-5-Diphosphomevalonate. Reaction R03245. No gene is listed for this step.
Step 6: (R)-5-Diphosphomevalonate <=> Isopentenyl diphosphate. ATP + (R)-5-Diphosphomevalonate <=> ADP + Orthophosphate + Isopentenyl diphosphate + CO2 (R01121, EC 4.1.1.33). Catalysed by diphosphomevalonate decarboxylase: CO230_02545.
Step 7: Isopentenyl diphosphate <=> Dimethylallyl diphosphate (R01123, EC 5.3.3.2). Catalysed by isopentenyl-diphosphate Delta-isomerase: CO230_03420.

Ornithine-ammonia cycle (module M00978, partly present)
Step 1: Ammonia <=> L-Glutamine. ATP + L-Glutamate + Ammonia <=> ADP + Orthophosphate + L-Glutamine (R00253, EC 6.3.1.2). Catalysed by glutamine synthetase: CO230_00495.
Step 2: L-Glutamine <=> Carbamoyl phosphate. 2 ATP + L-Glutamine + HCO3- + H2O <=> 2 ADP + Orthophosphate + L-Glutamate + Carbamoyl phosphate (R00575, EC 6.3.5.5). Catalysed by carbamoyl-phosphate synthase large subunit: CO230_06765; carbamoyl-phosphate synthase small subunit: CO230_06775.
Step 3: Carbamoyl phosphate <=> L-Citrulline. Reaction R01398. No gene is listed for this step.
Step 4: L-Citrulline <=> N-(L-Arginino)succinate. ATP + L-Citrulline + L-Aspartate <=> AMP + Diphosphate + N-(L-Arginino)succinate (R01954, EC 6.3.4.5). Catalysed by argininosuccinate synthase: argG (CO230_05750).
Step 5: N-(L-Arginino)succinate <=> L-Arginine. N-(L-Arginino)succinate <=> Fumarate + L-Arginine (R01086, EC 4.3.2.1). Catalysed by argininosuccinate lyase: argH (CO230_05785).
Step 6: L-Arginine <=> CO2 + Ammonia. Reaction R13308. No gene is listed for this step.

Trehalose biosynthesis, D-glucose-1P => trehalose (module M00565, partly present)
Step 1: D-Glucose 1-phosphate <=> ADP-glucose. ATP + D-Glucose 1-phosphate <=> Diphosphate + ADP-glucose (R00948, EC 2.7.7.27). Catalysed by glucose-1-phosphate adenylyltransferase: CO230_07240.
Step 2: ADP-glucose <=> Amylose. ADP-glucose + Amylose <=> ADP + Amylose (R02421, EC 2.4.1.21). Catalysed by starch synthase: CO230_03725.
Step 3: Amylose <=> Starch (R02110, EC 2.4.1.18). Catalysed by 1,4-alpha-glucan branching enzyme: CO230_03720.
Step 4: Starch <=> Maltodextrin. Reaction R11261. No gene is listed for this step.
Step 5: Maltodextrin <=> 1-alpha-D-[(1->4)-alpha-D-Glucosyl](n-1)-alpha-D-glucopyranoside. Reaction R01824. No gene is listed for this step.
Step 6: 1-alpha-D-[(1->4)-alpha-D-Glucosyl](n-1)-alpha-D-glucopyranoside <=> alpha,alpha-Trehalose. Reaction R11256. No gene is listed for this step.

Zeaxanthin biosynthesis, lycopene => beta-carotene => zeaxanthin (module M01045, partly present)
Step 1: Lycopene <=> gamma-Carotene. Reaction R05341. No gene is listed for this step.
Step 2: gamma-Carotene <=> beta-Carotene. Reaction R03824. No gene is listed for this step.
Step 3: beta-Carotene <=> beta-Cryptoxanthin. beta-Carotene + 2 Reduced ferredoxin + H+ + Oxygen <=> beta-Cryptoxanthin + 2 Oxidized ferredoxin + H2O (R07558, EC 1.14.15.24). Catalysed by beta-carotene 3-hydroxylase: CO230_04760.
Step 4: beta-Cryptoxanthin <=> Zeaxanthin. beta-Cryptoxanthin + 2 Reduced ferredoxin + H+ + Oxygen <=> Zeaxanthin + 2 Oxidized ferredoxin + H2O (R07559, EC 1.14.15.24). Catalysed by beta-carotene 3-hydroxylase: CO230_04760.

Further reactions
3-Oxo-OPC8-CoA <=> OPC6-CoA. OPC6-CoA + Acetyl-CoA <=> CoA + 3-Oxo-OPC8-CoA (R07891, EC 2.3.1.16). Catalysed by acetyl-CoA acyltransferase: CO230_07005.
3-Oxo-OPC6-CoA <=> OPC4-CoA. OPC4-CoA + Acetyl-CoA <=> CoA + 3-Oxo-OPC6-CoA (R07895, EC 2.3.1.16). Catalysed by acetyl-CoA acyltransferase: CO230_07005.
3-Oxo-OPC4-CoA <=> (+)-7-Isojasmonic acid CoA. (+)-7-Isojasmonic acid CoA + Acetyl-CoA <=> CoA + 3-Oxo-OPC4-CoA (R07899, EC 2.3.1.16). Catalysed by acetyl-CoA acyltransferase: CO230_07005.
(S)-3-Hydroxy-3-methylglutaryl-CoA <=> (R)-Mevalonate. (R)-Mevalonate + CoA + 2 NAD+ <=> (S)-3-Hydroxy-3-methylglutaryl-CoA + 2 NADH + 2 H+ (R02081, EC 1.1.1.88). Catalysed by hydroxymethylglutaryl-CoA reductase: CO230_10535.
(S)-3-Methyl-2-oxopentanoic acid <=> L-Isoleucine. L-Isoleucine + 2-Oxoglutarate <=> (S)-3-Methyl-2-oxopentanoic acid + L-Glutamate (R02199, EC 2.6.1.42). Catalysed by branched-chain amino acid aminotransferase: CO230_06275.
Hydrogen peroxide <=> Oxygen. 2 Hydrogen peroxide <=> Oxygen + 2 H2O (R00009, EC 1.11.1.6). Catalysed by catalase: CO230_00795, katE (CO230_02880), CO230_08555.
Glycine <=> L-Serine. 5,10-Methylenetetrahydrofolate + Glycine + H2O <=> Tetrahydrofolate + L-Serine (R00945, EC 2.1.2.1). Catalysed by glycine hydroxymethyltransferase: glyA (CO230_10050).
Glycine <=> Ammonia. Glycine + Tetrahydrofolate + NAD+ <=> 5,10-Methylenetetrahydrofolate + Ammonia + CO2 + NADH + H+ (R01221, EC 1.4.1.27). Catalysed by glycine cleavage system P protein (glycine dehydrogenase): gcvP (CO230_06855); dihydrolipoyl dehydrogenase: lpdA (CO230_04405), lpdA (CO230_06695); glycine cleavage system T protein (aminomethyltransferase): gcvT (CO230_03415); glycine cleavage system H protein: gcvH (CO230_02920).
2-Methoxy-6-all-trans-polyprenyl-1,4-benzoquinol <=> 5-Methoxy-2-methyl-3-(all-trans-polyprenyl)benzene-1,4-diol. S-Adenosyl-L-methionine + 2-Methoxy-6-all-trans-polyprenyl-1,4-benzoquinol <=> S-Adenosyl-L-homocysteine + 5-Methoxy-2-methyl-3-(all-trans-polyprenyl)benzene-1,4-diol (R09737, EC 2.1.1.201). Catalysed by demethylmenaquinone methyltransferase / 2-methoxy-6-polyprenyl-1,4-benzoquinol methylase: CO230_03380.
D-Fructose 6-phosphate <=> D-Mannose 6-phosphate. D-Mannose 6-phosphate <=> D-Fructose 6-phosphate (R00772, EC 5.3.1.8). Catalysed by mannose-6-phosphate isomerase: CO230_01255, CO230_09580.
D-Mannose 6-phosphate <=> D-Mannose 1-phosphate (R01818, EC 5.4.2.8). Catalysed by phosphomannomutase: glmM (CO230_11770).
D-Mannose 1-phosphate <=> GDP-mannose. GTP + D-Mannose 1-phosphate <=> Diphosphate + GDP-mannose (R00885, EC 2.7.7.13). Catalysed by mannose-1-phosphate guanylyltransferase: CO230_11735.
Anthraniloyl-CoA <=> 2-Methylquinolin-4-ol. Anthraniloyl-CoA + 2 Malonyl-CoA <=> 2-Methylquinolin-4-ol + 3 CO2 + 3 CoA (R12049, EC 2.3.1.-). Catalysed by acyl carrier protein: CO230_10570.
